Path2Models BMID000000141657: Terpenoid backbone biosynthesis
Organism: Clostridium botulinum (strain Alaska E43 / Type E3)
17 reactions and 26 genes.
The model assigns no subsystems; reactions are grouped by the KEGG pathway of their KEGG reaction, so a group may be only a fragment of its pathway. Arrows are two-way because the pipeline did not curate directions.

1. Acetyl-CoA:acetyl-CoA C-acetyltransferase (MNXR341_i), EC 2.3.1.16, 2.3.1.9
   CoA + acetoacetyl-CoA(4-) <=> 2 acetyl-CoA(4-)  (intracellular)
   Genes: CLH_0482

2. 1-Deoxy-D-xylulose-5-phosphate pyruvate-lyase (carboxylating) (MNXR1819_i), EC 2.2.1.7
   H(+) + pyruvate + D-glyceraldehyde 3-phosphate <=> CO(2) + 1-deoxy-D-xylulose 5-phosphate(2-)  (intracellular)
   Genes: CLH_1360 or CLH_2166 or MetaCyc_GHKO_1355_MONOMER or MetaCyc_GHKO_2158_MONOMER

3. 1-Deoxy-D-xylulose-5-phosphate isomeroreductase (MNXR1818_i), EC 1.1.1.267
   H(+) + NADPH + 1-deoxy-D-xylulose 5-phosphate(2-) <=> 2-C-methyl-D-erythritol 4-phosphate(2-) + NADP(+)  (intracellular)
   Genes: CLH_1216 or MetaCyc_GHKO_1212_MONOMER

4. CTP: 2-C-Methyl-D-erythritol 4-phosphate cytidylyltransferase (MNXR3483_i), EC 2.7.7.60
   H(+) + diphosphate(3-) + 4-CDP-2-C-methyl-D-erythritol(2-) <=> H(+) + 2-C-methyl-D-erythritol 4-phosphate(2-) + CTP(3-)  (intracellular)
   Genes: CLH_0214 or CLH_2996 or MetaCyc_GHKO_2987_MONOMER or MetaCyc_GHKO_212_MONOMER

5. dimethyallyl diphosphate:NADP+ oxidoreductase (MNXR57608_i), EC 1.17.1.2
   Dimethylallyl diphosphate + H2O + NADP(+) <=> H(+) + NADPH + 1-hydroxy-2-methyl-2-(E)-butenyl 4-diphosphate  (intracellular)
   Genes: CLH_1767 or MetaCyc_GHKO_1760_MONOMER

6. (E)-4-hydroxy-3-methylbut-2-en-1-yl-diphosphate:oxidized ferredoxin oxidoreductase (hydrating) (MNXR57061_i), EC 1.17.7.1
   H(+) + 2-C-methyl-D-erythritol 2,4-cyclic diphosphate(2-) + 2 reduced ferredoxin <=> 2 oxidized ferredoxin + H2O + 1-hydroxy-2-methyl-2-(E)-butenyl 4-diphosphate  (intracellular)
   Genes: CLH_1218 or MetaCyc_GHKO_1214_MONOMER

7. R08210 (MNXR55241_i), EC 1.17.1.2
   Dimethylallyl diphosphate + H2O + NAD(+) <=> H(+) + NADH(2-) + 1-hydroxy-2-methyl-2-(E)-butenyl 4-diphosphate  (intracellular)
   Genes: CLH_1767

8. isopentenyl-diphosphate:NAD(P)+ oxidoreductase (MNXR57060_i), EC 1.17.1.2
   H2O + NADP(+) + Isopentenyl diphosphate <=> H(+) + NADPH + 1-hydroxy-2-methyl-2-(E)-butenyl 4-diphosphate  (intracellular)
   Genes: CLH_1767 or MetaCyc_GHKO_1760_MONOMER

9. isopentenyl-diphosphate:NAD+ oxidoreductase (MNXR55660_i), EC 1.17.1.2
   H2O + NAD(+) + Isopentenyl diphosphate <=> H(+) + NADH(2-) + 1-hydroxy-2-methyl-2-(E)-butenyl 4-diphosphate  (intracellular)
   Genes: CLH_1767

10. 2-trans,6-trans-farnesol:NADP+ 1-oxidoreductase (MNXR7098_i), EC 1.1.1.216
   H(+) + (2E,6E)-farnesal + NADPH <=> (2E,6E)-farnesol + NADP(+)  (intracellular)

11. ATP:4-(Cytidine 5'-diphospho)-2-C-methyl-D-erythritol 2-phosphotransferase (MNXR1102_i), EC 2.7.1.148
   H(+) + 4-CDP-2-C-methyl-D-erythritol 2-phosphate + ADP <=> 4-CDP-2-C-methyl-D-erythritol(2-) + ATP  (intracellular)
   Genes: CLH_0463 or MetaCyc_GHKO_460_MONOMER

12. 2-Phospho-4-(cytidine 5'-diphospho)-2-C-methyl-D-erythritol CMP-lyase (cyclizing) (MNXR3474_i), EC 4.6.1.12
   4-CDP-2-C-methyl-D-erythritol 2-phosphate <=> 2-C-methyl-D-erythritol 2,4-cyclic diphosphate(2-) + CMP  (intracellular)
   Genes: CLH_0338 or MetaCyc_GHKO_337_MONOMER

13. Isopentenyl-diphosphate delta3-delta2-isomerase (MNXR55657_i), EC 5.3.3.2
   Dimethylallyl diphosphate <=> Isopentenyl diphosphate  (intracellular)
   Genes: MetaCyc_GHKO_41_MONOMER

14. GPPSYN-RXN (MNXR55238_i), EC 2.5.1.1, 2.5.1.10, 2.5.1.29
   Dimethylallyl diphosphate + Isopentenyl diphosphate <=> Geranyl diphosphate + diphosphate(3-)  (intracellular)
   Genes: CLH_2167 or MetaCyc_GHKO_2159_MONOMER

15. Geranyl-diphosphate:isopentenyl-diphosphate geranyltrans-transferase (MNXR55607_i), EC 2.5.1.1, 2.5.1.10, 2.5.1.29
   Geranyl diphosphate + Isopentenyl diphosphate <=> diphosphate(3-) + Farnesyl diphosphate  (intracellular)
   Genes: CLH_2167 or MetaCyc_GHKO_2159_MONOMER

16. (2E,6E)-farnesyl-diphosphate:isopentenyl-diphosphate cistransferase (adding 8 isopentenyl units) (MNXR55990_i), EC 2.5.1.31
   Farnesyl diphosphate + 8 Isopentenyl diphosphate <=> 8 diphosphate(3-) + Undecaprenyl diphosphate  (intracellular)
   Genes: CLH_1213 or CLH_2653 or MetaCyc_GHKO_2645_MONOMER or MetaCyc_GHKO_1209_MONOMER

17. trans,trans-Farnesyl-diphosphate:isopentenyl-diphosphate farnesyltranstransferase (MNXR55435_i), EC 2.5.1.29
   Farnesyl diphosphate + Isopentenyl diphosphate <=> diphosphate(3-) + Geranylgeranyl diphosphate  (intracellular)
   Genes: CLH_2167